A KEGG organism pathway
Organism: Brassica oleracea (wild cabbage) (Eukaryotes > Plants > Eudicots > Mustard family) (part 1 of 2)
Derived from the reference map by orthology, which does not show that the pathway is active here.

[Reaction sequence 1 (genes listed for only part of it)]
1) Chorismate <=> Isochorismate (R01717, EC 5.4.4.2). Catalysed by menaquinone-specific isochorismate synthase: 106293190, 106296685, 106301026, 106312633, 106322548; isochorismate synthase / 2-succinyl-5-enolpyruvyl-6-hydroxy-3-cyclohexene-1-carboxylate synthase / 2-succinyl-6-hydroxy-2,4-cyclohexadiene-1-carboxylate synthase / o-succinylbenzoate synthase: 106327192.
2) Isochorismate => 2-Succinyl-5-enolpyruvyl-6-hydroxy-3-cyclohexene-1-carboxylate. Isochorismate + 2-Oxoglutarate <=> 2-Succinyl-5-enolpyruvyl-6-hydroxy-3-cyclohexene-1-carboxylate + CO2 (R08165, EC 2.2.1.9). Catalysed by isochorismate synthase / 2-succinyl-5-enolpyruvyl-6-hydroxy-3-cyclohexene-1-carboxylate synthase / 2-succinyl-6-hydroxy-2,4-cyclohexadiene-1-carboxylate synthase / o-succinylbenzoate synthase: 106327192.
3) 2-Succinyl-5-enolpyruvyl-6-hydroxy-3-cyclohexene-1-carboxylate => (1R,6R)-6-Hydroxy-2-succinylcyclohexa-2,4-diene-1-carboxylate. 2-Succinyl-5-enolpyruvyl-6-hydroxy-3-cyclohexene-1-carboxylate <=> (1R,6R)-6-Hydroxy-2-succinylcyclohexa-2,4-diene-1-carboxylate + Pyruvate (R08166, EC 4.2.99.20). Catalysed by isochorismate synthase / 2-succinyl-5-enolpyruvyl-6-hydroxy-3-cyclohexene-1-carboxylate synthase / 2-succinyl-6-hydroxy-2,4-cyclohexadiene-1-carboxylate synthase / o-succinylbenzoate synthase: 106327192.
4) (1R,6R)-6-Hydroxy-2-succinylcyclohexa-2,4-diene-1-carboxylate => 2-Succinylbenzoate. 2-Succinylbenzoate + H2O <=> (1R,6R)-6-Hydroxy-2-succinylcyclohexa-2,4-diene-1-carboxylate (R04031, EC 4.2.1.113). Catalysed by isochorismate synthase / 2-succinyl-5-enolpyruvyl-6-hydroxy-3-cyclohexene-1-carboxylate synthase / 2-succinyl-6-hydroxy-2,4-cyclohexadiene-1-carboxylate synthase / o-succinylbenzoate synthase: 106327192.
5) 2-Succinylbenzoate => 2-Succinylbenzoyl-CoA. ATP + 2-Succinylbenzoate + CoA <=> AMP + Diphosphate + 2-Succinylbenzoyl-CoA (R04030, EC 6.2.1.26). Catalysed by o-succinylbenzoate---CoA ligase: 106295035.
6) 2-Succinylbenzoyl-CoA => 1,4-Dihydroxy-2-naphthoyl-CoA. 2-Succinylbenzoyl-CoA <=> 1,4-Dihydroxy-2-naphthoyl-CoA + H2O (R07263, EC 4.1.3.36). Catalysed by naphthoate synthase: 106313733.
7) 1,4-Dihydroxy-2-naphthoyl-CoA => 1,4-Dihydroxy-2-naphthoate. 1,4-Dihydroxy-2-naphthoyl-CoA + H2O <=> 1,4-Dihydroxy-2-naphthoate + CoA (R07262, EC 3.1.2.28). Catalysed by 1,4-dihydroxy-2-naphthoyl-CoA hydrolase: 106293805, 106297220, 106304592, 106309710, 106325619.
8) 1,4-Dihydroxy-2-naphthoate => 2-Carboxy-1,4-naphthoquinone. Reaction R12254. No gene is listed for this step.
9) 2-Carboxy-1,4-naphthoquinone + Phytyl diphosphate => 2-Phytyl-1,4-naphthoquinone. Phytyl diphosphate + 2-Carboxy-1,4-naphthoquinone <=> 2-Phytyl-1,4-naphthoquinone + Diphosphate + CO2 (R12255, EC 2.5.1.130). Catalysed by 2-carboxy-1,4-naphthoquinone phytyltransferase: 106323857.
10) 2-Phytyl-1,4-naphthoquinone => Demethylphylloquinol. 2-Phytyl-1,4-naphthoquinone + NADPH + H+ <=> Demethylphylloquinol + NADP+ (R11061, EC 1.6.5.12). Catalysed by demethylphylloquinone reductase: 106319430.
11) Demethylphylloquinol => Phylloquinol. Demethylphylloquinol + S-Adenosyl-L-methionine <=> Phylloquinol + S-Adenosyl-L-homocysteine (R04994, EC 2.1.1.329). Catalysed by demethylphylloquinol methyltransferase: 106309873.

[Reaction sequence 2]
1) GTP => 2,5-Diamino-6-(5-phospho-D-ribosylamino)pyrimidin-4(3H)-one. GTP + 4 H2O <=> Formate + 2,5-Diamino-6-(5-phospho-D-ribosylamino)pyrimidin-4(3H)-one + 2 Orthophosphate (R00425, EC 3.5.4.25). Catalysed by 3,4-dihydroxy 2-butanone 4-phosphate synthase / GTP cyclohydrolase II: 106307196, 106319023, 106322162, 106335609.
2) 2,5-Diamino-6-(5-phospho-D-ribosylamino)pyrimidin-4(3H)-one => 5-Amino-6-(5'-phosphoribosylamino)uracil. 2,5-Diamino-6-(5-phospho-D-ribosylamino)pyrimidin-4(3H)-one + H2O <=> 5-Amino-6-(5'-phosphoribosylamino)uracil + Ammonia (R03459, EC 3.5.4.26). Catalysed by diaminohydroxyphosphoribosylaminopyrimidine deaminase / 5-amino-6-(5-phosphoribosylamino)uracil reductase: 106305564, 106334634, 106336423.
3) 5-Amino-6-(5'-phosphoribosylamino)uracil => 5-Amino-6-(5'-phospho-D-ribitylamino)uracil. 5-Amino-6-(5'-phospho-D-ribitylamino)uracil + NADP+ <=> 5-Amino-6-(5'-phosphoribosylamino)uracil + NADPH + H+ (R03458, EC 1.1.1.193). Catalysed by diaminohydroxyphosphoribosylaminopyrimidine deaminase / 5-amino-6-(5-phosphoribosylamino)uracil reductase: 106305564, 106334634, 106336423.
4) 5-Amino-6-(5'-phospho-D-ribitylamino)uracil => 5-Amino-6-(1-D-ribitylamino)uracil. 5-Amino-6-(5'-phospho-D-ribitylamino)uracil + H2O <=> 5-Amino-6-(1-D-ribitylamino)uracil + Orthophosphate (R07280, EC 3.1.3.104). Catalysed by FMN hydrolase / 5-amino-6-(5-phospho-D-ribitylamino)uracil phosphatase: 106298842; 5-amino-6-(5-phospho-D-ribitylamino)uracil phosphatase: 106319085.
5) New starting compound: D-Ribulose 5-phosphate => L-3,4-Dihydroxybutan-2-one 4-phosphate. D-Ribulose 5-phosphate <=> L-3,4-Dihydroxybutan-2-one 4-phosphate + Formate (R07281, EC 4.1.99.12). Catalysed by 3,4-dihydroxy 2-butanone 4-phosphate synthase / GTP cyclohydrolase II: 106307196, 106319023, 106322162, 106335609.
6) 5-Amino-6-(1-D-ribitylamino)uracil + L-3,4-Dihydroxybutan-2-one 4-phosphate => 6,7-Dimethyl-8-(D-ribityl)lumazine. 5-Amino-6-(1-D-ribitylamino)uracil + L-3,4-Dihydroxybutan-2-one 4-phosphate <=> 6,7-Dimethyl-8-(D-ribityl)lumazine + 2 H2O + Orthophosphate (R04457, EC 2.5.1.78). Catalysed by 6,7-dimethyl-8-ribityllumazine synthase: 106328179, 106340301.
7) 6,7-Dimethyl-8-(D-ribityl)lumazine => Riboflavin. 2 6,7-Dimethyl-8-(D-ribityl)lumazine <=> Riboflavin + 5-Amino-6-(1-D-ribitylamino)uracil (R00066, EC 2.5.1.9). Catalysed by riboflavin synthase: 106306341.
8) Riboflavin => FMN. ATP + Riboflavin <=> ADP + FMN (R00549, EC 2.7.1.26). Catalysed by riboflavin kinase / FMN hydrolase: 106309810.
9) FMN => FAD. ATP + FMN <=> Diphosphate + FAD (R00161, EC 2.7.7.2). Catalysed by FAD synthetase: 106331884.

[Reaction sequence 3 (genes listed for only part of it)]
1) L-Glutamate => L-Glutamyl-tRNA(Glu). tRNA(Glu) + L-Glutamate + ATP <=> L-Glutamyl-tRNA(Glu) + Diphosphate + AMP (R05578, EC 6.1.1.17). Catalysed by glutamyl-tRNA synthetase: 106300111, 106315478, 106327399, 106336377.
2) L-Glutamyl-tRNA(Glu) => (S)-4-Amino-5-oxopentanoate. L-Glutamyl-tRNA(Glu) + NADPH + H+ <=> (S)-4-Amino-5-oxopentanoate + tRNA(Glu) + NADP+ (R04109, EC 1.2.1.70). Catalysed by glutamyl-tRNA reductase: 106293035, 106312231, 106312499, 106318485.
3) (S)-4-Amino-5-oxopentanoate => 5-Aminolevulinate. 5-Aminolevulinate <=> (S)-4-Amino-5-oxopentanoate (R02272, EC 5.4.3.8). Catalysed by glutamate-1-semialdehyde 2,1-aminomutase: 106318931, 106335952.
4) 5-Aminolevulinate => Porphobilinogen. 2 5-Aminolevulinate <=> Porphobilinogen + 2 H2O (R00036, EC 4.2.1.24). Catalysed by porphobilinogen synthase: 106296266, 106299248.
5) Porphobilinogen => Hydroxymethylbilane. 4 Porphobilinogen + H2O <=> Hydroxymethylbilane + 4 Ammonia (R00084, EC 2.5.1.61). Catalysed by hydroxymethylbilane synthase: 106319151, 106327858, 106328867.
6) Hydroxymethylbilane => Uroporphyrinogen III. Hydroxymethylbilane <=> Uroporphyrinogen III + H2O (R03165, EC 4.2.1.75). Catalysed by uroporphyrinogen-III synthase: 106312395.
7) Uroporphyrinogen III => Coproporphyrinogen III. Reaction R03197. No gene is listed for this step.
8) Coproporphyrinogen III => Protoporphyrinogen IX. Coproporphyrinogen III + Oxygen <=> Protoporphyrinogen IX + 2 CO2 + 2 H2O (R03220, EC 1.3.3.3). Catalysed by coproporphyrinogen III oxidase: 106307936, 106343161.
9) Protoporphyrinogen IX => Protoporphyrin. Protoporphyrinogen IX + 3 Oxygen <=> Protoporphyrin + 3 Hydrogen peroxide (R03222, EC 1.3.3.4). Catalysed by protoporphyrinogen/coproporphyrinogen III oxidase: 106295645, 106318185.
10) Protoporphyrin => Heme. Reaction R00310. No gene is listed for this step.

[Reaction sequence 4 (genes listed for only part of it)]
1) GTP => Formamidopyrimidine nucleoside triphosphate. GTP + H2O <=> Formamidopyrimidine nucleoside triphosphate (R00428, EC 3.5.4.16). Catalysed by GTP cyclohydrolase IA: 106325026, 106326961, 106344129.
2) Formamidopyrimidine nucleoside triphosphate => 2,5-Diaminopyrimidine nucleoside triphosphate. Formamidopyrimidine nucleoside triphosphate + H2O <=> 2,5-Diaminopyrimidine nucleoside triphosphate + Formate (R05046, EC 3.5.4.16). Catalysed by GTP cyclohydrolase IA: 106325026, 106326961, 106344129.
3) 2,5-Diaminopyrimidine nucleoside triphosphate <=> 2,5-Diamino-6-(5'-triphosphoryl-3',4'-trihydroxy-2'-oxopentyl)-amino-4-oxopyrimidine (R05048, EC 3.5.4.16). Catalysed by GTP cyclohydrolase IA: 106325026, 106326961, 106344129.
4) 2,5-Diamino-6-(5'-triphosphoryl-3',4'-trihydroxy-2'-oxopentyl)-amino-4-oxopyrimidine => 7,8-Dihydroneopterin 3'-triphosphate. 7,8-Dihydroneopterin 3'-triphosphate + H2O <=> 2,5-Diamino-6-(5'-triphosphoryl-3',4'-trihydroxy-2'-oxopentyl)-amino-4-oxopyrimidine (R04639, EC 3.5.4.16). Catalysed by GTP cyclohydrolase IA: 106325026, 106326961, 106344129.
5) 7,8-Dihydroneopterin 3'-triphosphate => Dihydroneopterin phosphate. Reaction R04638. No gene is listed for this step.
6) Dihydroneopterin phosphate => 7,8-Dihydroneopterin. Reaction R04621. No gene is listed for this step.
- Alternative to steps 5-6: 7,8-Dihydroneopterin 3'-triphosphate => 7,8-Dihydroneopterin. 7,8-Dihydroneopterin 3'-triphosphate + 3 H2O <=> 7,8-Dihydroneopterin + 3 Orthophosphate (R04620, EC 3.1.3.1). Catalysed by alkaline phosphatase D: 106316132.
7) 7,8-Dihydroneopterin => 6-(Hydroxymethyl)-7,8-dihydropterin. 7,8-Dihydroneopterin <=> Glycolaldehyde + 6-(Hydroxymethyl)-7,8-dihydropterin (R03504, EC 4.1.2.25). Catalysed by 7,8-dihydroneopterin aldolase/epimerase/oxygenase: 106293138, 106327048.
8) 6-(Hydroxymethyl)-7,8-dihydropterin => 6-Hydroxymethyl-7,8-dihydropterin diphosphate. ATP + 6-(Hydroxymethyl)-7,8-dihydropterin <=> AMP + 6-Hydroxymethyl-7,8-dihydropterin diphosphate (R03503, EC 2.7.6.3). Catalysed by 2-amino-4-hydroxy-6-hydroxymethyldihydropteridine diphosphokinase / dihydropteroate synthase: 106314817.
9) From the product of step 7: 6-(Hydroxymethyl)-7,8-dihydropterin => Dihydropteroate. 6-(Hydroxymethyl)-7,8-dihydropterin + 4-Aminobenzoate <=> Dihydropteroate + H2O (R03066, EC 2.5.1.15). Catalysed by 2-amino-4-hydroxy-6-hydroxymethyldihydropteridine diphosphokinase / dihydropteroate synthase: 106314817.
10) From the product of step 8: 6-Hydroxymethyl-7,8-dihydropterin diphosphate => Dihydropteroate. 6-Hydroxymethyl-7,8-dihydropterin diphosphate + 4-Aminobenzoate <=> Diphosphate + Dihydropteroate (R03067, EC 2.5.1.15). Catalysed by 2-amino-4-hydroxy-6-hydroxymethyldihydropteridine diphosphokinase / dihydropteroate synthase: 106314817.
11) Dihydropteroate => Dihydrofolate. ATP + Dihydropteroate + L-Glutamate <=> ADP + Orthophosphate + Dihydrofolate (R02237, EC 6.3.2.12, 6.3.2.17). Catalysed by folylpolyglutamate synthase: 106324888, 106332469; dihydrofolate synthase: 106301878.
12) Dihydrofolate <=> Tetrahydrofolate. Tetrahydrofolate + NAD+ <=> Dihydrofolate + NADH + H+ (R00936, EC 1.5.1.3). Catalysed by dihydrofolate reductase / thymidylate synthase: 106309714, 106328327, 106329435. Alternatively: Tetrahydrofolate + NADP+ <=> Dihydrofolate + NADPH + H+ (R00939, EC 1.5.1.3). Catalysed by dihydrofolate reductase / thymidylate synthase: 106309714, 106328327, 106329435.

[Reaction sequence 5]
1) Phytyl diphosphate + Homogentisate => 2-Methyl-6-phytylquinol. Phytyl diphosphate + Homogentisate <=> 2-Methyl-6-phytylquinol + Diphosphate + CO2 (R07500, EC 2.5.1.115). Catalysed by homogentisate phytyltransferase / homogentisate geranylgeranyltransferase: 106301964.
2) 2-Methyl-6-phytylquinol => 2,3-Dimethyl-5-phytylquinol. 2-Methyl-6-phytylquinol + S-Adenosyl-L-methionine <=> 2,3-Dimethyl-5-phytylquinol + S-Adenosyl-L-homocysteine (R07501, EC 2.1.1.295). Catalysed by MPBQ/MSBQ methyltransferase: 106300824.
3) 2,3-Dimethyl-5-phytylquinol <=> gamma-Tocopherol (R07502, EC 5.5.1.24). Catalysed by tocopherol cyclase: 106301700.
4) gamma-Tocopherol => alpha-Tocopherol. S-Adenosyl-L-methionine + gamma-Tocopherol <=> S-Adenosyl-L-homocysteine + alpha-Tocopherol (R07236, EC 2.1.1.95). Catalysed by tocopherol O-methyltransferase: 106318945, 106322543.
5) From the product of step 1: 2-Methyl-6-phytylquinol <=> delta-Tocopherol (R07503, EC 5.5.1.24). Catalysed by tocopherol cyclase: 106301700.
6) delta-Tocopherol => beta-Tocopherol. delta-Tocopherol + S-Adenosyl-L-methionine <=> beta-Tocopherol + S-Adenosyl-L-homocysteine (R07504, EC 2.1.1.95). Catalysed by tocopherol O-methyltransferase: 106318945, 106322543.
7) From the substrate of step 1: Geranylgeranyl diphosphate + Homogentisate => 6-Geranylgeranyl-2-methylbenzene-1,4-diol. Geranylgeranyl diphosphate + Homogentisate <=> Diphosphate + 6-Geranylgeranyl-2-methylbenzene-1,4-diol + CO2 (R10708, EC 2.5.1.116). Catalysed by homogentisate phytyltransferase / homogentisate geranylgeranyltransferase: 106301964.
8) 6-Geranylgeranyl-2-methylbenzene-1,4-diol => 6-Geranylgeranyl-2,3-dimethylbenzene-1,4-diol. S-Adenosyl-L-methionine + 6-Geranylgeranyl-2-methylbenzene-1,4-diol <=> S-Adenosyl-L-homocysteine + 6-Geranylgeranyl-2,3-dimethylbenzene-1,4-diol (R10710, EC 2.1.1.295). Catalysed by MPBQ/MSBQ methyltransferase: 106300824.
9) 6-Geranylgeranyl-2,3-dimethylbenzene-1,4-diol => gamma-Tocotrienol. gamma-Tocotrienol <=> 6-Geranylgeranyl-2,3-dimethylbenzene-1,4-diol (R10624, EC 5.5.1.24). Catalysed by tocopherol cyclase: 106301700.
10) gamma-Tocotrienol => alpha-Tocotrienol. S-Adenosyl-L-methionine + gamma-Tocotrienol <=> S-Adenosyl-L-homocysteine + alpha-Tocotrienol (R10491, EC 2.1.1.95). Catalysed by tocopherol O-methyltransferase: 106318945, 106322543.
11) From the product of step 7: 6-Geranylgeranyl-2-methylbenzene-1,4-diol => delta-Tocotrienol. delta-Tocotrienol <=> 6-Geranylgeranyl-2-methylbenzene-1,4-diol (R10623, EC 5.5.1.24). Catalysed by tocopherol cyclase: 106301700.
12) delta-Tocotrienol => beta-Tocotrienol. S-Adenosyl-L-methionine + delta-Tocotrienol <=> S-Adenosyl-L-homocysteine + beta-Tocotrienol (R10492, EC 2.1.1.95). Catalysed by tocopherol O-methyltransferase: 106318945, 106322543.

[Reaction sequence 6 (genes listed for only part of it)]
1) Glycine + NAD+ => ADP-5-ethyl-4-methylthiazole-2-carboxylate. NAD+ + Glycine + [Protein]-L-cysteine <=> ADP-5-ethyl-4-methylthiazole-2-carboxylate + Nicotinamide + [Protein]-dehydroalanine + 3 H2O (R10685, EC 2.4.2.60). Catalysed by cysteine-dependent adenosine diphosphate thiazole synthase: 106318832, 106327201, 106335239.
2) ADP-5-ethyl-4-methylthiazole-2-carboxylate => 2-(2-Carboxy-4-methylthiazol-5-yl)ethyl phosphate. Reaction R10711. No gene is listed for this step.
3) New starting compound: Aminoimidazole ribotide => 4-Amino-2-methyl-5-(phosphooxymethyl)pyrimidine. Aminoimidazole ribotide + S-Adenosyl-L-methionine <=> 4-Amino-2-methyl-5-(phosphooxymethyl)pyrimidine + 5'-Deoxyadenosine + L-Methionine + Formate + CO (R03472, EC 4.1.99.17). Catalysed by phosphomethylpyrimidine synthase: 106342079.
4) 4-Amino-2-methyl-5-(phosphooxymethyl)pyrimidine => 4-Amino-5-hydroxymethyl-2-methylpyrimidine diphosphate. ATP + 4-Amino-2-methyl-5-(phosphooxymethyl)pyrimidine <=> ADP + 4-Amino-5-hydroxymethyl-2-methylpyrimidine diphosphate (R04509, EC 2.7.4.7). Catalysed by hydroxymethylpyrimidine kinase / phosphomethylpyrimidine kinase / thiamine-phosphate diphosphorylase: 106295544.
5) 4-Amino-5-hydroxymethyl-2-methylpyrimidine diphosphate + 2-(2-Carboxy-4-methylthiazol-5-yl)ethyl phosphate => Thiamin monophosphate. 4-Amino-5-hydroxymethyl-2-methylpyrimidine diphosphate + 2-(2-Carboxy-4-methylthiazol-5-yl)ethyl phosphate <=> Thiamin monophosphate + Diphosphate + CO2 (R10712, EC 2.5.1.3). Catalysed by hydroxymethylpyrimidine kinase / phosphomethylpyrimidine kinase / thiamine-phosphate diphosphorylase: 106295544.
6) Thiamin monophosphate => Thiamine. Thiamin monophosphate + H2O <=> Thiamine + Orthophosphate (R02135, EC 3.1.3.100). Catalysed by thiamine phosphate phosphatase / amino-HMP aminohydrolase: 106320598.
7) Thiamine => Thiamin diphosphate. ATP + Thiamine <=> AMP + Thiamin diphosphate (R00619, EC 2.7.6.2). Catalysed by thiamine pyrophosphokinase: 106292740, 106310006.

[Reaction sequence 7]
1) UMP <=> UDP. ATP + UMP <=> ADP + UDP (R00158, EC 2.7.4.14, 2.7.4.22). Catalysed by uridylate kinase: 106295953, 106327982; UMP-CMP kinase: 106303586, 106307295, 106311535, 106315484, 106325104.
2) UDP <=> UTP. ATP + UDP <=> ADP + UTP (R00156, EC 2.7.4.6). Catalysed by nucleoside-diphosphate kinase: 106311831, 106313740, 106317834, 106321604, 106329117, 106334662.
3) UTP => CTP. ATP + UTP + Ammonia <=> ADP + Orthophosphate + CTP (R00571, EC 6.3.4.2). Catalysed by CTP synthase: 106294893, 106296079, 106301813, 106307021, 106315431, 106321499, 106323594, 106339887. Alternatively: ATP + UTP + L-Glutamine + H2O <=> ADP + Orthophosphate + CTP + L-Glutamate (R00573, EC 6.3.4.2). Catalysed by CTP synthase: 106294893, 106296079, 106301813, 106307021, 106315431, 106321499, 106323594, 106339887.
4) CTP <=> CDP. ATP + CDP <=> ADP + CTP (R00570, EC 2.7.4.6). Catalysed by nucleoside-diphosphate kinase: 106311831, 106313740, 106317834, 106321604, 106329117, 106334662.

[Reaction sequence 8]
1) Pimeloyl-[acyl-carrier protein] => 8-Amino-7-oxononanoate. Pimeloyl-[acyl-carrier protein] + L-Alanine <=> 8-Amino-7-oxononanoate + Acyl-carrier protein + CO2 (R10124, EC 2.3.1.47). Catalysed by 8-amino-7-oxononanoate synthase: 106319312.
2) New starting compound: Pimeloyl-CoA => 8-Amino-7-oxononanoate. Pimeloyl-CoA + L-Alanine <=> 8-Amino-7-oxononanoate + CoA + CO2 (R03210, EC 2.3.1.47). Catalysed by 8-amino-7-oxononanoate synthase: 106319312.
3) 8-Amino-7-oxononanoate => 7,8-Diaminononanoate. S-Adenosyl-L-methionine + 8-Amino-7-oxononanoate <=> S-Adenosyl-4-methylthio-2-oxobutanoate + 7,8-Diaminononanoate (R03231, EC 2.6.1.62). Catalysed by bifunctional dethiobiotin synthetase / spermidine---8-amino-7-oxononanoate transaminase: 106319268, 106336470, 106344307.
4) 7,8-Diaminononanoate => Dethiobiotin. ATP + 7,8-Diaminononanoate + CO2 <=> ADP + Orthophosphate + Dethiobiotin (R03182, EC 6.3.3.3). Catalysed by bifunctional dethiobiotin synthetase / spermidine---8-amino-7-oxononanoate transaminase: 106319268, 106336470, 106344307.
5) Dethiobiotin => Biotin. Dethiobiotin + Sulfur donor + 2 S-Adenosyl-L-methionine + 2 e- + 2 H+ <=> Biotin + 2 L-Methionine + 2 5'-Deoxyadenosine (R01078, EC 2.8.1.6). Catalysed by biotin synthase: 106331508, 106337155.

[Reaction sequence 9]
1) GTP => (8S)-3',8-Cyclo-7,8-dihydroguanosine 5'-triphosphate. GTP + S-Adenosyl-L-methionine + Reduced acceptor <=> (8S)-3',8-Cyclo-7,8-dihydroguanosine 5'-triphosphate + 5'-Deoxyadenosine + L-Methionine + Acceptor (R09394, EC 4.1.99.22). Catalysed by GTP 3',8-cyclase: 106335310.
2) (8S)-3',8-Cyclo-7,8-dihydroguanosine 5'-triphosphate => Precursor Z. (8S)-3',8-Cyclo-7,8-dihydroguanosine 5'-triphosphate + H2O <=> Precursor Z + Diphosphate (R11372, EC 4.6.1.17). Catalysed by cyclic pyranopterin monophosphate synthase: 106308005.
3) Precursor Z => Molybdopterin. Precursor Z + 2 Thiocarboxy-[sulfur-carrier protein] <=> Molybdopterin + 2 Sulfur-carrier protein (R09395, EC 2.8.1.12). Catalysed by molybdopterin synthase catalytic subunit: 106339220, 106341911.
4) Molybdopterin => Adenylated molybdopterin. ATP + Molybdopterin <=> Diphosphate + Adenylated molybdopterin (R09726, EC 2.7.7.75). Catalysed by gephyrin: 106336091.
5) Adenylated molybdopterin => Molybdoenzyme molybdenum cofactor. Adenylated molybdopterin + Molybdate <=> Molybdoenzyme molybdenum cofactor + AMP + H2O (R09735, EC 2.10.1.1). Catalysed by gephyrin: 106336091.

[Reaction sequence 10 (genes listed for only part of it)]
1) Pantothenate => D-4'-Phosphopantothenate. ATP + Pantothenate <=> ADP + D-4'-Phosphopantothenate (R03018, EC 2.7.1.33). Catalysed by type II pantothenate kinase: 106312954.
2) D-4'-Phosphopantothenate => (R)-4'-Phosphopantothenoyl-L-cysteine. Reaction R04230 or R04231. No gene is listed for this step.
3) (R)-4'-Phosphopantothenoyl-L-cysteine => Pantetheine 4'-phosphate. (R)-4'-Phosphopantothenoyl-L-cysteine <=> Pantetheine 4'-phosphate + CO2 (R03269, EC 4.1.1.36). Catalysed by phosphopantothenoylcysteine decarboxylase: 106294243, 106331705, 106344837.
4) Pantetheine 4'-phosphate => Dephospho-CoA. ATP + Pantetheine 4'-phosphate <=> Diphosphate + Dephospho-CoA (R03035, EC 2.7.7.3). Catalysed by pantetheine-phosphate adenylyltransferase: 106304129, 106316486.
5) Dephospho-CoA => CoA. ATP + Dephospho-CoA <=> ADP + CoA (R00130, EC 2.7.1.24). Catalysed by dephospho-CoA kinase: 106328532.

[Reaction sequence 11]
1) Octanoyl-[acp] => [Lipoyl-carrier protein E2]-N6-octanoyl-L-lysine. Octanoyl-[acp] + Lipoyl-carrier protein E2 <=> [Lipoyl-carrier protein E2]-N6-octanoyl-L-lysine + Acyl-carrier protein (R12427, EC 2.3.1.181). Catalysed by lipoyl(octanoyl) transferase: 106294492.
2) [Lipoyl-carrier protein E2]-N6-octanoyl-L-lysine => Enzyme N6-(dihydrolipoyl)lysine. [Lipoyl-carrier protein E2]-N6-octanoyl-L-lysine + [Fe-S] cluster scaffold protein carrying a [4Fe-4S]2+ cluster + 2 S-Adenosyl-L-methionine + 2 Reduced [2Fe-2S] ferredoxin + 8 H+ <=> Enzyme N6-(dihydrolipoyl)lysine + [Fe-S] cluster scaffold protein + 2 Hydrogen sulfide + 4 Fe2+ + 2 L-Methionine + 2 5'-Deoxyadenosine + 2 Oxidized [2Fe-2S] ferredoxin (R12423, EC 2.8.1.8). Catalysed by lipoyl synthase: 106312487, 106326719, 106334486.
3) From the substrate of step 1: Octanoyl-[acp] => [Glycine cleavage system H]-N6-octanoyl-L-lysine. Octanoyl-[acp] + Glycine cleavage system H <=> [Glycine cleavage system H]-N6-octanoyl-L-lysine + Acyl-carrier protein (R12428, EC 2.3.1.181). Catalysed by lipoyl(octanoyl) transferase: 106294492; lipoyl(octanoyl) transferase 2: 106294957, 106308366, 106343213.
4) [Glycine cleavage system H]-N6-octanoyl-L-lysine => Dihydrolipoylprotein. [Glycine cleavage system H]-N6-octanoyl-L-lysine + [Fe-S] cluster scaffold protein carrying a [4Fe-4S]2+ cluster + 2 S-Adenosyl-L-methionine + 2 Reduced [2Fe-2S] ferredoxin + 8 H+ <=> Dihydrolipoylprotein + [Fe-S] cluster scaffold protein + 2 Hydrogen sulfide + 4 Fe2+ + 2 L-Methionine + 2 5'-Deoxyadenosine + 2 Oxidized [2Fe-2S] ferredoxin (R12424, EC 2.8.1.8). Catalysed by lipoyl synthase: 106312487, 106326719, 106334486.

[Reaction sequence 12 (genes listed for only part of it)]
1) IMP => N6-(1,2-Dicarboxyethyl)-AMP. Reaction R01135. No gene is listed for this step.
2) N6-(1,2-Dicarboxyethyl)-AMP => AMP. N6-(1,2-Dicarboxyethyl)-AMP <=> Fumarate + AMP (R01083, EC 4.3.2.2). Catalysed by adenylosuccinate lyase: 106321651, 106329105.
3) AMP => ADP. ATP + AMP <=> 2 ADP (R00127, EC 2.7.4.3). Catalysed by adenylate kinase: 106305901, 106312368, 106313494, 106315510, 106328009, 106332631, 106334666, 106334846, 106339409, 106342390; adenylate kinase: 106298479, 106315736, 106328329.
4) ADP => ATP. ATP + NDP <=> ADP + Nucleoside triphosphate (R00331, EC 2.7.4.6). Catalysed by nucleoside-diphosphate kinase: 106311831, 106313740, 106317834, 106321604, 106329117, 106334662.

This pathway is Biosynthesis of cofactors - Brassica oleracea (wild cabbage).
KEGG pathway boe01240
Class: Pathway map
